A KEGG organism pathway
Organism: Pseudomonas phytophila (Prokaryotes > Bacteria > other Gammaproteobacteria > Pseudomonas) (part 7 of 9)
Genes are placed on KEGG's reference pathway by orthology. The organism may not use every step.

[Further reactions]
Acetaldehyde <=> Acetate. Acetaldehyde + NADP+ + H2O <=> Acetate + NADPH + H+ (R00711, EC 1.2.1.-). Catalysed by aldehyde dehydrogenase: K3169_26735.
Methylphosphonate <=> alpha-D-Ribose 1-methylphosphonate 5-triphosphate. ATP + Methylphosphonate <=> alpha-D-Ribose 1-methylphosphonate 5-triphosphate + Adenine (R10185, EC 2.7.8.37). Catalysed by alpha-D-ribose 1-methylphosphonate 5-triphosphate synthase subunit PhnL: phnL (K3169_17780); alpha-D-ribose 1-methylphosphonate 5-triphosphate synthase subunit PhnI: K3169_17795; alpha-D-ribose 1-methylphosphonate 5-triphosphate synthase subunit PhnH: phnH (K3169_17800); alpha-D-ribose 1-methylphosphonate 5-triphosphate synthase subunit PhnG: phnG (K3169_17805).
alpha-D-Ribose 1-methylphosphonate 5-triphosphate <=> alpha-D-Ribose 1-methylphosphonate 5-phosphate. alpha-D-Ribose 1-methylphosphonate 5-triphosphate + H2O <=> alpha-D-Ribose 1-methylphosphonate 5-phosphate + Diphosphate (R10186, EC 3.6.1.63). Catalysed by alpha-D-ribose 1-methylphosphonate 5-triphosphate diphosphatase: K3169_17775.
alpha-D-Ribose 1-methylphosphonate 5-phosphate <=> alpha-D-Ribose 1,2-cyclic phosphate 5-phosphate. alpha-D-Ribose 1-methylphosphonate 5-phosphate + S-Adenosyl-L-methionine + Reduced acceptor <=> alpha-D-Ribose 1,2-cyclic phosphate 5-phosphate + Methane + L-Methionine + 5'-Deoxyadenosine + Acceptor (R10204, EC 4.7.1.1). Catalysed by alpha-D-ribose 1-methylphosphonate 5-phosphate C-P lyase: K3169_17790.
alpha-D-Ribose 1,2-cyclic phosphate 5-phosphate <=> D-Ribose 1,5-bisphosphate. alpha-D-Ribose 1,2-cyclic phosphate 5-phosphate + H2O <=> D-Ribose 1,5-bisphosphate (R10205, EC 3.1.4.55). Catalysed by phosphoribosyl 1,2-cyclic phosphate phosphodiesterase: phnP (K3169_17765).
D-Ribose 1,5-bisphosphate <=> 5-Phospho-alpha-D-ribose 1-diphosphate. D-Ribose 1,5-bisphosphate + ATP <=> 5-Phospho-alpha-D-ribose 1-diphosphate + ADP (R06836, EC 2.7.4.23). Catalysed by ribose 1,5-bisphosphokinase: phnN (K3169_17770).
Methylglyoxal <=> Pyruvate. Methylglyoxal + NAD+ + H2O <=> Pyruvate + NADH + H+ (R00203, EC 1.2.1.22). Catalysed by lactaldehyde dehydrogenase / glycolaldehyde dehydrogenase: aldA.
Pyruvate <=> Acetyl-CoA. Pyruvate + CoA + NAD+ <=> Acetyl-CoA + CO2 + NADH + H+ (R00209, EC 1.2.1.104). Catalysed by pyruvate dehydrogenase E1 component: aceE (K3169_03355); dihydrolipoyl dehydrogenase: lpdA; pyruvate dehydrogenase E2 component (dihydrolipoyllysine-residue acetyltransferase): aceF (K3169_03350).
Pyruvate <=> (R)-Lactate. (R)-Lactate + Acceptor <=> Pyruvate + Reduced acceptor (R00297, EC 1.1.99.6). Catalysed by D-lactate dehydrogenase: K3169_25375.
Pyruvate <=> (R)-Lactate. (R)-Lactate + NAD+ <=> Pyruvate + NADH + H+ (R00704, EC 1.1.1.28). Catalysed by D-lactate dehydrogenase: K3169_22450.
Pyruvate <=> L-Cysteine. L-Cysteine + H2O <=> Hydrogen sulfide + Pyruvate + Ammonia (R00782, EC 4.4.1.13, 4.4.1.28). Catalysed by cysteine-S-conjugate beta-lyase: metC; cysteine-S-conjugate beta-lyase: K3169_17030; L-cysteine desulfidase: K3169_00670.
L-Cystine <=> Thiocysteine. L-Cystine + H2O <=> Pyruvate + Ammonia + Thiocysteine (R02408, EC 4.4.1.13). Catalysed by cysteine-S-conjugate beta-lyase: metC; cysteine-S-conjugate beta-lyase: K3169_17030.
L-Cysteate <=> 3-Sulfopyruvate. L-Cysteate + 2-Oxoglutarate <=> 3-Sulfopyruvate + L-Glutamate (R02433, EC 2.6.1.1). Catalysed by aspartate aminotransferase: K3169_08420, K3169_16840, K3169_17850.
Pyruvate <=> D-Alanine. D-Alanine + 2-Oxoglutarate <=> Pyruvate + D-Glutamate (R01148, EC 2.6.1.21). Catalysed by D-alanine transaminase: K3169_19455.
D-Alanine <=> D-Alanyl-D-alanine. ATP + 2 D-Alanine <=> ADP + Orthophosphate + D-Alanyl-D-alanine (R01150, EC 6.3.2.4). Catalysed by D-alanine-D-alanine ligase: K3169_05655, ddlA (K3169_06970).
Pyruvate <=> D-Alanine. D-Amino acid + Pyruvate <=> 2-Oxo acid + D-Alanine (R01344, EC 2.6.1.21). Catalysed by D-alanine transaminase: K3169_19455.
Pyruvate <=> Mercaptopyruvate. Mercaptopyruvate + Thioredoxin <=> Hydrogen sulfide + Pyruvate + Thioredoxin disulfide (R03105, EC 2.8.1.2). Catalysed by thiosulfate/3-mercaptopyruvate sulfurtransferase: K3169_01625, rhdA (K3169_03590).
L-Cysteine <=> D-Cysteine (R00903, EC 5.1.1.10). Catalysed by amino-acid racemase: K3169_03040.
D-Cysteine <=> Pyruvate. D-Cysteine + H2O <=> Hydrogen sulfide + Ammonia + Pyruvate (R01874, EC 4.4.1.15). Catalysed by D-cysteine desulfhydrase: K3169_01425.
Pyruvate <=> Acetate. Pyruvate + Ubiquinone + H2O <=> Acetate + Ubiquinol + CO2 (R03145, EC 1.2.5.1). Catalysed by pyruvate dehydrogenase (quinone): poxB (K3169_18115).
3-Sulfinylpyruvate <=> 3-Sulfino-L-alanine. 3-Sulfino-L-alanine + 2-Oxoglutarate <=> 3-Sulfinylpyruvate + L-Glutamate (R02619, EC 2.6.1.1). Catalysed by aspartate aminotransferase: K3169_08420, K3169_16840, K3169_17850.
L-Cysteine + [Enzyme]-cysteine <=> [Enzyme]-S-sulfanylcysteine. [Enzyme]-cysteine + L-Cysteine <=> [Enzyme]-S-sulfanylcysteine + L-Alanine (R07460, EC 2.8.1.7). Catalysed by cysteine desulfurase: K3169_07375, K3169_20045.
Mercaptopyruvate <=> L-Cysteine. L-Cysteine + 2-Oxoglutarate <=> Mercaptopyruvate + Glutamate (R00896, EC 2.6.1.1). Catalysed by aspartate aminotransferase: K3169_08420, K3169_16840, K3169_17850.
Phosphoenolpyruvate <=> Pyruvate. Nucleoside triphosphate + Pyruvate <=> NDP + Phosphoenolpyruvate (R02320, EC 2.7.1.40). Catalysed by pyruvate kinase: pyk, K3169_13110.
Oxaloacetate <=> L-Aspartate. L-Aspartate + H2O + Oxygen <=> Oxaloacetate + Ammonia + Hydrogen peroxide (R00357, EC 1.4.3.16). Catalysed by L-aspartate oxidase: nadB.
Glyoxylate <=> Glycolate. Glycolate + NAD+ <=> Glyoxylate + NADH + H+ (R00717, EC 1.1.1.29). Catalysed by glycerate dehydrogenase: K3169_24035.
2-Oxoglutarate <=> Succinyl-CoA. 2-Oxoglutarate + CoA + NAD+ <=> Succinyl-CoA + CO2 + NADH + H+ (R08549, EC 1.2.1.105). Catalysed by 2-oxoglutarate dehydrogenase E1 component: K3169_18735; dihydrolipoyl dehydrogenase: lpdA; 2-oxoglutarate dehydrogenase E2 component (dihydrolipoamide succinyltransferase): odhB.
D-Glutamate <=> D-Glutamine. D-Glutamine + H2O <=> D-Glutamate + Ammonia (R01579, EC 3.5.1.2). Catalysed by glutaminase: glsB.
L-Glutamine <=> D-Glutamine (R00579, EC 5.1.1.10). Catalysed by amino-acid racemase: K3169_03040.
5'-Methylthioadenosine <=> 5'-S-Methyl-5'-thioinosine. 5'-Methylthioadenosine + H2O <=> 5'-S-Methyl-5'-thioinosine + Ammonia (R09660, EC 3.5.4.31). Catalysed by 5-methylthioadenosine/S-adenosylhomocysteine deaminase: K3169_22185.
5'-S-Methyl-5'-thioinosine <=> S-Methyl-5-thio-D-ribose 1-phosphate. 5'-S-Methyl-5'-thioinosine + Orthophosphate <=> Hypoxanthine + S-Methyl-5-thio-D-ribose 1-phosphate (R09668, EC 2.4.2.44). Catalysed by 5'-methylthioinosine phosphorylase: K3169_11775.
Succinate semialdehyde <=> 2,4-Dihydroxyhept-2-enedioate. Succinate semialdehyde + Pyruvate <=> 2,4-Dihydroxyhept-2-enedioate (R01647, EC 4.1.2.52). Catalysed by 4-hydroxy-2-oxoheptanedioate aldolase: K3169_10600.
2-Methylpropanoyl-CoA <=> 2-Methylprop-2-enoyl-CoA. 2-Methylpropanoyl-CoA + Acceptor <=> 2-Methylprop-2-enoyl-CoA + Reduced acceptor (R02661, EC 1.3.8.7). Catalysed by acyl-CoA dehydrogenase: K3169_14600.
2-Methylprop-2-enoyl-CoA <=> (S)-3-Hydroxyisobutyryl-CoA. 2-Methylprop-2-enoyl-CoA + H2O <=> (S)-3-Hydroxyisobutyryl-CoA (R04224, EC 4.2.1.17). Catalysed by enoyl-CoA hydratase: K3169_16630; 3-hydroxyacyl-CoA dehydrogenase / enoyl-CoA hydratase / 3-hydroxybutyryl-CoA epimerase / enoyl-CoA isomerase: fadB.
(S)-3-Hydroxyisobutyrate <=> (S)-Methylmalonate semialdehyde. (S)-3-Hydroxyisobutyrate + NAD+ <=> (S)-Methylmalonate semialdehyde + NADH + H+ (R05066, EC 1.1.1.31). Catalysed by 3-hydroxyisobutyrate dehydrogenase: K3169_24305, mmsB (K3169_25865).
(S)-Methylmalonate semialdehyde <=> Propanoyl-CoA. (S)-Methylmalonate semialdehyde + CoA + NAD+ <=> Propanoyl-CoA + CO2 + NADH + H+ (R00935, EC 1.2.1.27). Catalysed by malonate-semialdehyde dehydrogenase (acetylating) / methylmalonate-semialdehyde dehydrogenase: K3169_16300, K3169_25870, K3169_26290.
(S)-Methylmalonate semialdehyde <=> Methylmalonate. (S)-Methylmalonate semialdehyde + NAD+ + H2O <=> Methylmalonate + NADH + H+ (R03869, EC 1.2.1.3). Catalysed by aldehyde dehydrogenase (NAD+): K3169_17570, K3169_24310, K3169_26030.
(S)-Methylmalonate semialdehyde <=> L-3-Aminoisobutanoate. L-Alanine + (S)-Methylmalonate semialdehyde <=> Pyruvate + L-3-Aminoisobutanoate (R04187, EC 2.6.1.18). Catalysed by beta-alanine--pyruvate transaminase: K3169_26295.
(S)-Methylmalonate semialdehyde <=> L-3-Aminoisobutanoate. L-3-Aminoisobutanoate + 2-Oxoglutarate <=> (S)-Methylmalonate semialdehyde + L-Glutamate (R04188, EC 2.6.1.22). Catalysed by 4-aminobutyrate aminotransferase / (S)-3-amino-2-methylpropionate transaminase / 5-aminovalerate transaminase: gabT.
D-Phenylalanine <=> Phenylpyruvate. D-Phenylalanine + H2O + Quinone <=> Phenylpyruvate + Ammonia + Hydroquinone (R01374, EC 1.4.5.1). Catalysed by D-amino-acid dehydrogenase: dadA (K3169_00225), K3169_12830, K3169_19420.
Phenylpyruvate <=> 2-Hydroxyphenylacetate. Phenylpyruvate + Oxygen <=> 2-Hydroxyphenylacetate + CO2 (R01372, EC 1.13.11.27). Catalysed by 4-hydroxyphenylpyruvate dioxygenase: hppD.
D-Phenylalanine <=> Phenylpyruvate. D-Phenylalanine + 2-Oxoglutarate <=> Phenylpyruvate + D-Glutamate (R01582, EC 2.6.1.21). Catalysed by D-alanine transaminase: K3169_19455.
2-Phenylacetamide <=> Phenylacetic acid. 2-Phenylacetamide + H2O <=> Phenylacetic acid + Ammonia (R02540, EC 3.5.1.4). Catalysed by amidase: K3169_01995, K3169_16720, K3169_19505.
L-Phenylalanine <=> N-Acetyl-L-phenylalanine. Acetyl-CoA + L-Phenylalanine <=> CoA + N-Acetyl-L-phenylalanine (R00693, EC 2.3.1.53). Catalysed by L-phenylalanine/L-methionine N-acetyltransferase: K3169_12015.
L-Phenylalanine <=> 2-Phenylacetamide. L-Phenylalanine + Oxygen <=> 2-Phenylacetamide + CO2 (R00698, EC 1.11.1.21). Catalysed by catalase-peroxidase: katG (K3169_24845).
L-Phenylalanine <=> L-Tyrosine. Tetrahydrobiopterin + L-Phenylalanine + Oxygen <=> Dihydrobiopterin + L-Tyrosine + H2O (R01795, EC 1.14.16.1). Catalysed by phenylalanine-4-hydroxylase: phhA (K3169_21500).
Mandelonitrile <=> Prunasin. Prunasin + H2O <=> Mandelonitrile + D-Glucose (R02558, EC 3.2.1.21). Catalysed by beta-glucosidase: bglX (K3169_06205), K3169_09510, K3169_13195, K3169_15550, K3169_18545.
Prunasin <=> Amygdalin. Prunasin + D-Glucose <=> Amygdalin + H2O (R02985, EC 3.2.1.21). Catalysed by beta-glucosidase: bglX, K3169_09510, K3169_13195, K3169_15550, K3169_18545.
Quercetin <=> Isoquercitrin. Isoquercitrin + H2O <=> Quercetin + beta-D-Glucose (R13065, EC 3.2.1.21). Catalysed by beta-glucosidase: bglX, K3169_09510, K3169_13195, K3169_15550, K3169_18545.
4-Coumaryl alcohol <=> p-Hydroxyphenyl lignin (R04007, EC 1.11.1.21). Catalysed by catalase-peroxidase: katG.
Coniferyl alcohol <=> Guaiacyl lignin (R02596, EC 1.11.1.21). Catalysed by catalase-peroxidase: katG.
Sinapyl alcohol <=> Syringyl lignin (R03919, EC 1.11.1.21). Catalysed by catalase-peroxidase: katG.
Itaconate <=> Itaconyl-CoA. ATP + Itaconate + CoA <=> ADP + Orthophosphate + Itaconyl-CoA (R02404, EC 6.2.1.5). Catalysed by succinyl-CoA synthetase alpha subunit: sucD; succinyl-CoA synthetase beta subunit: sucC.
2-Deoxy-5-keto-D-gluconic acid 6-phosphate <=> 2-Deoxy-5-keto-D-gluconic acid. 2-Deoxy-5-keto-D-gluconic acid + ATP <=> 2-Deoxy-5-keto-D-gluconic acid 6-phosphate + ADP (R05661, EC 2.7.1.92). Catalysed by 5-dehydro-2-deoxygluconokinase: iolC (K3169_16315).
GTP <=> GMP. GTP + H2O <=> GMP + Diphosphate (R00426, EC 3.6.1.9). Catalysed by nucleoside triphosphate diphosphatase: mazG.
GTP <=> Guanosine 3'-diphosphate 5'-triphosphate. ATP + GTP <=> AMP + Guanosine 3'-diphosphate 5'-triphosphate (R00429, EC 2.7.6.5). Catalysed by GTP pyrophosphokinase: relA (K3169_22430); GTP diphosphokinase / guanosine-3',5'-bis(diphosphate) 3'-diphosphatase: spoT (K3169_00820).
Guanosine 3'-diphosphate 5'-triphosphate <=> Guanosine 3',5'-bis(diphosphate). Guanosine 3'-diphosphate 5'-triphosphate + H2O <=> Guanosine 3',5'-bis(diphosphate) + Orthophosphate (R03409, EC 3.6.1.11, 3.6.1.40). Catalysed by exopolyphosphatase / guanosine-5'-triphosphate,3'-diphosphate pyrophosphatase: ppx (K3169_28380).
Guanosine 3',5'-bis(diphosphate) <=> GDP. Guanosine 3',5'-bis(diphosphate) + H2O <=> GDP + Diphosphate (R00336, EC 3.1.7.2). Catalysed by GTP diphosphokinase / guanosine-3',5'-bis(diphosphate) 3'-diphosphatase: spoT.
GDP <=> GTP. GTP + Pyruvate <=> GDP + Phosphoenolpyruvate (R00430, EC 2.7.1.40). Catalysed by pyruvate kinase: pyk, K3169_13110.
GTP <=> 3',5'-Cyclic GMP. GTP <=> 3',5'-Cyclic GMP + Diphosphate (R00434, EC 4.6.1.1). Catalysed by adenylate cyclase, class 1: K3169_00510.
Guanine <=> GMP. GMP + Diphosphate <=> Guanine + 5-Phospho-alpha-D-ribose 1-diphosphate (R01229, EC 2.4.2.22, 2.4.2.8). Catalysed by hypoxanthine phosphoribosyltransferase: K3169_24110; xanthine phosphoribosyltransferase: K3169_00750.
Xanthine <=> Xanthosine 5'-phosphate. Xanthosine 5'-phosphate + Diphosphate <=> Xanthine + 5-Phospho-alpha-D-ribose 1-diphosphate (R02142, EC 2.4.2.22, 2.4.2.8). Catalysed by hypoxanthine phosphoribosyltransferase: K3169_24110; xanthine phosphoribosyltransferase: K3169_00750.
Xanthosine 5'-phosphate <=> Xanthosine. Xanthosine 5'-phosphate + H2O <=> Xanthosine + Orthophosphate (R02719, EC 3.1.3.5). Catalysed by 5'-nucleotidase: K3169_19550; 5'/3'-nucleotidase: surE.
Xanthosine <=> Xanthine. Xanthosine + Orthophosphate <=> Xanthine + alpha-D-Ribose 1-phosphate (R02297, EC 2.4.2.1). Catalysed by purine/pyrimidine-nucleoside phosphorylase: K3169_09965.
dGTP <=> dGMP. dGTP + H2O <=> dGMP + Diphosphate (R01855, EC 3.6.1.-). Catalysed by XTP/dITP diphosphohydrolase: rdgB (K3169_01705).
dGTP <=> Deoxyguanosine. dGTP + H2O <=> Deoxyguanosine + Triphosphate (R01856, EC 3.1.5.1). Catalysed by dGTPase: K3169_12470.
Deoxyguanosine <=> dGMP. dGMP + H2O <=> Deoxyguanosine + Orthophosphate (R01968, EC 3.1.3.5). Catalysed by 5'-nucleotidase: K3169_19550; 5'/3'-nucleotidase: surE.
Dihydrofolate <=> Folate. Dihydrofolate + NAD+ <=> Folate + NADH + H+ (R02235, EC 1.5.1.3). Catalysed by dihydrofolate reductase: K3169_01520.
Folate <=> Tetrahydrofolate. Tetrahydrofolate + 2 NAD+ <=> Folate + 2 NADH + 2 H+ (R00937, EC 1.5.1.3). Catalysed by dihydrofolate reductase: K3169_01520.
Tetrahydrofolate <=> 10-Formyltetrahydrofolate. 10-Formyltetrahydrofolate + H2O <=> Formate + Tetrahydrofolate (R00944, EC 3.5.1.10). Catalysed by formyltetrahydrofolate deformylase: purU (K3169_02475), purU (K3169_06070), purU (K3169_15315), purU (K3169_19205).
Folinic acid <=> 5,10-Methenyltetrahydrofolate. ATP + Folinic acid + H+ <=> ADP + Orthophosphate + 5,10-Methenyltetrahydrofolate (R02301, EC 6.3.3.2). Catalysed by 5-formyltetrahydrofolate cyclo-ligase: K3169_28290.
Tetrahydrofolate <=> 10-Formyltetrahydrofolate. L-Methionyl-tRNA + 10-Formyltetrahydrofolate <=> Tetrahydrofolate + N-Formylmethionyl-tRNA (R03940, EC 2.1.2.9). Catalysed by methionyl-tRNA formyltransferase: fmt (K3169_00075).
Tetrahydrofolate <=> 5,10-Methenyltetrahydrofolate. 5'-Phosphoribosylglycinamide + 5,10-Methenyltetrahydrofolate + H2O <=> 5'-Phosphoribosyl-N-formylglycinamide + Tetrahydrofolate (R04326, EC 2.1.2.2). Catalysed by phosphoribosylglycinamide formyltransferase 1: purN.
Folate <=> Tetrahydrofolate. Tetrahydrofolate + 2 NADP+ <=> Folate + 2 NADPH + 2 H+ (R00940, EC 1.5.1.3). Catalysed by dihydrofolate reductase: K3169_01520.
Dihydrofolate <=> Folate. Dihydrofolate + NADP+ <=> Folate + NADPH + H+ (R02236, EC 1.5.1.3). Catalysed by dihydrofolate reductase: K3169_01520.
Thiosulfate <=> Sulfite. Thiosulfate + Cyanide ion <=> Sulfite + Thiocyanate (R01931, EC 2.8.1.1). Catalysed by thiosulfate/3-mercaptopyruvate sulfurtransferase: K3169_01625, rhdA; thiosulfate sulfurtransferase: glpE (K3169_27515).
P1,P4-Bis(5'-adenosyl)tetraphosphate <=> ADP. P1,P4-Bis(5'-adenosyl)tetraphosphate + H2O <=> 2 ADP (R00125, EC 3.6.1.41). Catalysed by bis(5'-nucleosyl)-tetraphosphatase (symmetrical): K3169_27510.
AMP <=> Adenine. AMP + H2O <=> Adenine + D-Ribose 5-phosphate (R00182, EC 3.2.2.4). Catalysed by AMP nucleosidase: amn (K3169_26510); pyrimidine/purine-5'-nucleotide nucleosidase: ppnN (K3169_16935).
Adenosine <=> Adenine. Adenosine + Orthophosphate <=> Adenine + alpha-D-Ribose 1-phosphate (R01561, EC 2.4.2.1). Catalysed by purine-nucleoside/S-methyl-5'-thioadenosine phosphorylase / adenosine deaminase: pgeF; purine/pyrimidine-nucleoside phosphorylase: K3169_09965.
AMP <=> Adenine. AMP + Diphosphate <=> Adenine + 5-Phospho-alpha-D-ribose 1-diphosphate (R00190, EC 2.4.2.7). Catalysed by adenine phosphoribosyltransferase: K3169_10765.
ATP <=> AMP. ATP + H2O <=> AMP + Diphosphate (R00087, EC 3.6.1.9). Catalysed by nucleoside triphosphate diphosphatase: mazG.
ATP <=> 3',5'-Cyclic AMP. ATP <=> 3',5'-Cyclic AMP + Diphosphate (R00089, EC 4.6.1.1). Catalysed by adenylate cyclase, class 1: K3169_00510.
3',5'-Cyclic AMP <=> AMP. 3',5'-Cyclic AMP + H2O <=> AMP (R00191, EC 3.1.4.53). Catalysed by 3',5'-cyclic-AMP phosphodiesterase: K3169_02630, cpdA (K3169_03535), K3169_10250.
dATP <=> dADP. dATP + Pyruvate <=> dADP + Phosphoenolpyruvate (R01138, EC 2.7.1.40). Catalysed by pyruvate kinase: pyk, K3169_13110.
dADP <=> dAMP. ATP + dAMP <=> ADP + dADP (R01547, EC 2.7.4.3). Catalysed by adenylate kinase: adk.
dAMP <=> Deoxyadenosine. dAMP + H2O <=> Deoxyadenosine + Orthophosphate (R02088, EC 3.1.3.5). Catalysed by 5'-nucleotidase: K3169_19550; 5'/3'-nucleotidase: surE.
Dimethyl sulfone <=> Methanesulfonic acid. Dimethyl sulfone + 2 Reduced FMN + 2 Oxygen <=> Methanesulfonic acid + Formaldehyde + 2 FMN + 2 H2O (R10203, EC 1.14.14.35). Catalysed by dimethylsulfone monooxygenase: sfnG (K3169_15540).
Methanesulfonic acid <=> Sulfite. Methanesulfonic acid + Reduced FMN + Oxygen <=> FMN + Sulfite + H2O + Formaldehyde (R10206, EC 1.14.14.34, 1.14.14.5). Catalysed by FMN reductase: ssuE (K3169_20130); alkanesulfonate monooxygenase: ssuD (K3169_11205), K3169_19355.
L-Methionine <=> L-Methionine S-oxide. L-Methionine + Thioredoxin disulfide + H2O <=> L-Methionine S-oxide + Thioredoxin (R02025, EC 1.8.4.14). Catalysed by L-methionine (R)-S-oxide reductase: K3169_21865.
Cob(I)yrinate a,c diamide <=> Adenosyl cobyrinate a,c diamide. Cob(I)yrinate a,c diamide + ATP <=> Adenosyl cobyrinate a,c diamide + Triphosphate (R05220, EC 2.5.1.17). Catalysed by cob(I)alamin adenosyltransferase: K3169_05795; cob(I)alamin adenosyltransferase: cobO.
1-(5'-Phosphoribosyl)-5-amino-4-imidazolecarboxamide <=> 5-Amino-4-imidazolecarboxyamide. 1-(5'-Phosphoribosyl)-5-amino-4-imidazolecarboxamide + Diphosphate <=> 5-Amino-4-imidazolecarboxyamide + 5-Phospho-alpha-D-ribose 1-diphosphate (R04378, EC 2.4.2.7). Catalysed by adenine phosphoribosyltransferase: K3169_10765.
Hypoxanthine <=> Adenine. Adenine + H2O <=> Hypoxanthine + Ammonia (R01244, EC 3.5.4.2). Catalysed by adenine deaminase: K3169_26370.
IMP <=> Hypoxanthine. IMP + Diphosphate <=> Hypoxanthine + 5-Phospho-alpha-D-ribose 1-diphosphate (R01132, EC 2.4.2.8). Catalysed by hypoxanthine phosphoribosyltransferase: K3169_24110.
Dimethylallyl diphosphate <=> tRNA containing 6-isopentenyladenosine. Dimethylallyl diphosphate + tRNA adenine <=> Diphosphate + tRNA containing 6-isopentenyladenosine (R01122, EC 2.5.1.75). Catalysed by tRNA dimethylallyltransferase: miaA (K3169_03650).
3-Methyl-2-oxobutanoic acid <=> L-Valine. L-Valine + Pyruvate <=> 3-Methyl-2-oxobutanoic acid + L-Alanine (R01215, EC 2.6.1.66). Catalysed by alanine-synthesizing transaminase: K3169_21890.
3-Methyl-2-oxobutanoic acid <=> L-Valine. L-Valine + H2O + NAD+ <=> 3-Methyl-2-oxobutanoic acid + Ammonia + NADH + H+ (R01434, EC 1.4.1.9). Catalysed by leucine dehydrogenase: K3169_23850.
(S)-3-Methyl-2-oxopentanoic acid <=> L-Isoleucine. L-Isoleucine + NAD+ + H2O <=> (S)-3-Methyl-2-oxopentanoic acid + Ammonia + NADH + H+ (R02196, EC 1.4.1.9). Catalysed by leucine dehydrogenase: K3169_23850.
alpha-D-Glucose <=> D-Fructose (R00878, EC 5.3.1.5). Catalysed by xylose isomerase: xylA (K3169_09480).
D-Fructose <=> D-Fructose 6-phosphate. ATP + D-Fructose <=> ADP + D-Fructose 6-phosphate (R00760, EC 2.7.1.4). Catalysed by fructokinase: K3169_13505.
D-Fructose 1-phosphate <=> Glycerone phosphate. D-Fructose 1-phosphate <=> Glycerone phosphate + D-Glyceraldehyde (R02568, EC 4.1.2.13). Catalysed by fructose-bisphosphate aldolase, class II: fba.
D-Fructose 1-phosphate <=> D-Fructose 1,6-bisphosphate. ATP + D-Fructose 1-phosphate <=> ADP + D-Fructose 1,6-bisphosphate (R13203, EC 2.7.1.56). Catalysed by 1-phosphofructokinase: pfkB (K3169_05240).
D-Fructose <=> D-Fructose 1-phosphate. Protein N(pi)-phospho-L-histidine + D-Fructose <=> Protein histidine + D-Fructose 1-phosphate (R03232, EC 2.7.1.202). Catalysed by fructose PTS system EIIBC or EIIC component: K3169_05245.
alpha-D-Glucose <=> beta-D-Glucose (R01602, EC 5.1.3.3). Catalysed by aldose 1-epimerase: K3169_16795, K3169_26015.
beta-D-Glucose <=> beta-D-Glucose 6-phosphate. ATP + beta-D-Glucose <=> ADP + beta-D-Glucose 6-phosphate (R01600, EC 2.7.1.2). Catalysed by glucokinase: K3169_07025.
CTP <=> CMP. CTP + H2O <=> CMP + Diphosphate (R00515, EC 3.6.1.9, 3.6.1.-). Catalysed by nucleoside triphosphate diphosphatase: mazG; nucleoside triphosphate pyrophosphatase: K3169_05300.
CMP <=> Cytosine. CMP + H2O <=> Cytosine + D-Ribose 5-phosphate (R00510, EC 3.2.2.10). Catalysed by pyrimidine/purine-5'-nucleotide nucleosidase: ppnN.
CMP <=> Cytidine. CMP + H2O <=> Cytidine + Orthophosphate (R00511, EC 3.1.3.5). Catalysed by 5'-nucleotidase: K3169_19550; 5'/3'-nucleotidase: surE.
Uracil <=> Cytosine. Cytosine + H2O <=> Uracil + Ammonia (R00974, EC 3.5.4.1). Catalysed by cytosine/creatinine deaminase: K3169_13020, codA (K3169_28405); cytosine/creatinine deaminase: K3169_22845.
Cytidine <=> Cytosine. Cytidine + Orthophosphate <=> Cytosine + alpha-D-Ribose 1-phosphate (R02296, EC 2.4.2.2). Catalysed by purine/pyrimidine-nucleoside phosphorylase: K3169_09965.
CDP <=> CMP. ATP + CMP <=> ADP + CDP (R00512, EC 2.7.4.25). Catalysed by CMP/dCMP kinase: cmk (K3169_22150).
dCTP <=> dUTP. dCTP + H2O <=> dUTP + Ammonia (R02325, EC 3.5.4.13). Catalysed by dCTP deaminase: dcd (K3169_23270).
dUDP <=> dUMP. ATP + dUMP <=> ADP + dUDP (R02098, EC 2.7.4.9). Catalysed by dTMP kinase: tmk.
D-Lysine <=> 6-Amino-2-oxohexanoate. D-Lysine + 2-Oxo acid <=> 6-Amino-2-oxohexanoate + D-Amino acid (R02851, EC 2.6.1.21). Catalysed by D-alanine transaminase: K3169_19455.
L-Serine <=> D-Serine (R00589, EC 5.1.1.10). Catalysed by amino-acid racemase: K3169_03040.
L-Serine <=> Dehydroalanine. L-Serine <=> Dehydroalanine + H2O (R00590, EC 4.3.1.17). Catalysed by L-serine dehydratase: K3169_24320.
L-Serine <=> 5,10-Methylenetetrahydromethanopterin. L-Serine + 5,6,7,8-Tetrahydromethanopterin <=> 5,10-Methylenetetrahydromethanopterin + Glycine + H2O (R09099, EC 2.1.2.1). Catalysed by glycine hydroxymethyltransferase: K3169_02500, K3169_04385.
N-Acetyl-D-glucosamine <=> N-Acetyl-alpha-D-glucosamine 1-phosphate. N-Acetyl-D-glucosamine + ATP <=> N-Acetyl-alpha-D-glucosamine 1-phosphate + ADP (R08968, EC 2.7.1.162, 2.7.1.-). Catalysed by N-acetylmuramate 1-kinase: K3169_14730, K3169_27480.
Chitobiose <=> N-Acetyl-D-glucosamine. Chitobiose + H2O <=> 2 N-Acetyl-D-glucosamine (R00022, EC 3.2.1.52). Catalysed by beta-N-acetylhexosaminidase: nagZ (K3169_11770).
Uroporphyrinogen I <=> Coproporphyrinogen I. Uroporphyrinogen I <=> Coproporphyrinogen I + 4 CO2 (R04972, EC 4.1.1.37). Catalysed by uroporphyrinogen decarboxylase: hemE.
Protoporphyrin <=> Magnesium protoporphyrin. ATP + Protoporphyrin + Magnesium cation + H2O <=> ADP + Orthophosphate + Magnesium protoporphyrin + 2 H+ (R03877, EC 6.6.1.1). Catalysed by magnesium chelatase subunit I: K3169_14665.
Heme <=> Heme O. Heme + H2O + trans,trans-Farnesyl diphosphate <=> Heme O + Diphosphate (R07411, EC 2.5.1.141). Catalysed by heme o synthase: cyoE (K3169_07215).
Hydroxyproline <=> L-1-Pyrroline-3-hydroxy-5-carboxylate. Hydroxyproline + NAD+ <=> L-1-Pyrroline-3-hydroxy-5-carboxylate + NADH + H+ (R03291, EC 1.5.1.2). Catalysed by pyrroline-5-carboxylate reductase: proC.
Hydroxyproline <=> L-1-Pyrroline-3-hydroxy-5-carboxylate. Hydroxyproline + NADP+ <=> L-1-Pyrroline-3-hydroxy-5-carboxylate + NADPH + H+ (R03293, EC 1.5.1.2). Catalysed by pyrroline-5-carboxylate reductase: proC.
alpha-D-Ribose 1-phosphate <=> D-Ribose 5-phosphate (R01057, EC 5.4.2.2). Catalysed by phosphoglucomutase: pgm; phosphomannomutase / phosphoglucomutase: K3169_00770.
UMP <=> UTP. UTP + H2O <=> UMP + Diphosphate (R00662, EC 3.6.1.9, 3.6.1.-). Catalysed by nucleoside triphosphate diphosphatase: mazG; nucleoside triphosphate pyrophosphatase: K3169_05300; UTP pyrophosphatase: K3169_03140.
UMP <=> Uridine. UMP + H2O <=> Uridine + Orthophosphate (R00963, EC 3.1.3.5). Catalysed by 5'-nucleotidase: K3169_19550; 5'/3'-nucleotidase: surE.
UMP <=> Uracil. UMP + Diphosphate <=> Uracil + 5-Phospho-alpha-D-ribose 1-diphosphate (R00966, EC 2.4.2.9). Catalysed by uracil phosphoribosyltransferase: upp (K3169_24115); pyrimidine operon attenuation protein / uracil phosphoribosyltransferase: pyrR (K3169_27865).
UMP <=> Uracil. UMP + H2O <=> Uracil + D-Ribose 5-phosphate (R12955, EC 3.2.2.10). Catalysed by pyrimidine/purine-5'-nucleotide nucleosidase: ppnN.
Riboflavin <=> FMN. FMN + H2O <=> Riboflavin + Orthophosphate (R00548, EC 3.1.3.102). Catalysed by FMN hydrolase / 5-amino-6-(5-phospho-D-ribitylamino)uracil phosphatase: K3169_00640.
Thiamin diphosphate <=> Thiamin monophosphate. Thiamin diphosphate + H2O <=> Thiamin monophosphate + Orthophosphate (R00615, EC 3.6.1.-). Catalysed by ribosome biogenesis GTPase / thiamine phosphate phosphatase: rsgA.
Thiamin diphosphate <=> Thiamin triphosphate. Thiamin diphosphate + ADP <=> Thiamin triphosphate + AMP (R11319, EC 2.7.4.3). Catalysed by adenylate kinase: adk.
Inositol 1-phosphate <=> myo-Inositol. Inositol 1-phosphate + H2O <=> myo-Inositol + Orthophosphate (R01185, EC 3.1.3.25). Catalysed by myo-inositol-1(or 4)-monophosphatase: suhB.
myo-Inositol <=> 2,4,6/3,5-Pentahydroxycyclohexanone. myo-Inositol + NAD+ <=> 2,4,6/3,5-Pentahydroxycyclohexanone + NADH + H+ (R01183, EC 1.1.1.18). Catalysed by myo-inositol 2-dehydrogenase / D-chiro-inositol 1-dehydrogenase: K3169_16290.
2,4,6/3,5-Pentahydroxycyclohexanone <=> 3D-3,5/4-Trihydroxycyclohexane-1,2-dione. 2,4,6/3,5-Pentahydroxycyclohexanone <=> 3D-3,5/4-Trihydroxycyclohexane-1,2-dione + H2O (R02782, EC 4.2.1.44). Catalysed by inosose dehydratase: iolE (K3169_16310).
3D-3,5/4-Trihydroxycyclohexane-1,2-dione <=> 5-Deoxy-D-glucuronate. 3D-3,5/4-Trihydroxycyclohexane-1,2-dione + H2O <=> 5-Deoxy-D-glucuronate (R08603, EC 3.7.1.22). Catalysed by 3D-(3,5/4)-trihydroxycyclohexane-1,2-dione acylhydrolase (decyclizing): iolD (K3169_16295).
5-Deoxy-D-glucuronate <=> 2-Deoxy-5-keto-D-gluconic acid (R08503, EC 5.3.1.30). Catalysed by 5-deoxy-glucuronate isomerase: iolB (K3169_16305).
Menaquinone <=> Menaquinol. Menaquinone + H+ + NADH <=> Menaquinol + NAD+ (R02964, EC 1.6.5.2). Catalysed by NAD(P)H dehydrogenase (quinone): K3169_19495, K3169_19670, K3169_22250; NAD(P)H dehydrogenase (quinone): wrbA (K3169_22475); NAD(P)H dehydrogenase (quinone): K3169_18145.
4-Hydroxybenzoate <=> 3,4-Dihydroxybenzoate. 4-Hydroxybenzoate + Oxygen + NADPH + H+ <=> 3,4-Dihydroxybenzoate + NADP+ + H2O (R01298, EC 1.14.13.2). Catalysed by p-hydroxybenzoate 3-monooxygenase: pobA (K3169_19010).
2-Polyprenyl-6-methoxyphenol <=> 2-Polyprenyl-6-methoxy-1,4-benzoquinone. 2-Polyprenyl-6-methoxyphenol + Oxygen <=> 2-Polyprenyl-6-methoxy-1,4-benzoquinone + H2O (R08773, EC 1.14.13.-). Catalysed by 2-octaprenyl-6-methoxyphenol hydroxylase: ubiH.
2-Polyprenyl-6-methoxy-1,4-benzoquinone <=> 2-Polyprenyl-3-methyl-6-methoxy-1,4-benzoquinone. 2-Polyprenyl-6-methoxy-1,4-benzoquinone + S-Adenosyl-L-methionine <=> 2-Polyprenyl-3-methyl-6-methoxy-1,4-benzoquinone + S-Adenosyl-L-homocysteine (R08774). Catalysed by demethylmenaquinone methyltransferase / 2-methoxy-6-polyprenyl-1,4-benzoquinol methylase: ubiE.
2-Polyprenyl-3-methyl-6-methoxy-1,4-benzoquinone <=> 2-Polyprenyl-3-methyl-5-hydroxy-6-methoxy-1,4-benzoquinone. 2-Polyprenyl-3-methyl-6-methoxy-1,4-benzoquinone + Reduced acceptor + Oxygen <=> 2-Polyprenyl-3-methyl-5-hydroxy-6-methoxy-1,4-benzoquinone + Acceptor + H2O (R08775, EC 1.14.13.-). Catalysed by 3-demethoxyubiquinol 3-hydroxylase: K3169_10240, coq7.
Links Ubiquinol and Ubiquinone. 2 Ubiquinol + Oxygen + 4 H+ <=> 2 Ubiquinone + 2 H2O + 4 H+ (R11325, EC 7.1.1.7). Catalysed by cytochrome bd ubiquinol oxidase subunit I: K3169_04325; cytochrome bd ubiquinol oxidase subunit II: cydB (K3169_04330).
Links Ubiquinol and Ubiquinone. 2 Ubiquinol + Oxygen + 8 H+ <=> 2 Ubiquinone + 2 H2O + 8 H+ (R11335, EC 7.1.1.3). Catalysed by cytochrome o ubiquinol oxidase subunit II: cyoA (K3169_07195); cytochrome o ubiquinol oxidase subunit I: cyoB (K3169_07200).
meso-2,6-Diaminoheptanedioate <=> UDP-N-acetylmuramoyl-L-alanyl-gamma-D-glutamyl-meso-2,6-diaminopimelate. ATP + UDP-N-acetylmuramoyl-L-alanyl-D-glutamate + meso-2,6-Diaminoheptanedioate <=> ADP + Orthophosphate + UDP-N-acetylmuramoyl-L-alanyl-gamma-D-glutamyl-meso-2,6-diaminopimelate (R02788, EC 6.3.2.13). Catalysed by UDP-N-acetylmuramoyl-L-alanyl-D-glutamate--2,6-diaminopimelate ligase: K3169_05620.

Name of this pathway: Metabolic pathways - Pseudomonas phytophila
KEGG pathway ppao01100
